Organism: Homo sapiens
Category: Metabolic

Description
A triglyceride (TG, triacylglycerol, TAG, or triacylglyceride) is an ester derived from glycerol and three fatty acids. Triglycerides are the main constituents of body fat in humans and other animals, as well as vegetable fat. They are also present in the blood to enable the bidirectional transference of adipose fat and blood glucose from the liver, and are a major component of human skin oils. (Wikipedia) De novo biosynthesis of triglycerides is also known as the phosphatidic acid pathway, and it is mainly associated with the liver and adipose tissue. All membrane-localized enzymes are coloured dark green in the image. First, dihydroxyacetone phosphate (or glycerone phosphate) from glycolysis is used by the cytosolic enzyme glycerol-3-phosphate dehydrogenase [NAD(+)] to synthesize sn-glycerol 3-phosphate. Second, the mitochondrial outer membrane enzyme glycerol-3-phosphate acyltransferase esterifies an acyl-group to the sn-1 position of sn-glycerol 3-phosphate to form 1-acyl-sn-glycerol 3-phosphate (lysophosphatidic acid or LPA). The next three steps are localized to the endoplasmic reticulum membrane. The enzyme 1-acyl-sn-glycerol-3-phosphate acyltransferase converts LPA into phosphatidic acid (1,2-diacyl-sn-glycerol 3-phosphate) by esterifying an acyl-group to the sn-2 position of the glycerol backbone. Next, magnesium-dependent phosphatidate phosphatase catalyzes the conversion of phosphatidic acid into diacylglycerol. Last, the enzyme diacylglycerol O-acyltransferase synthesizes triacylglycerol from diacylglycerol and a fatty acyl-CoA.

Reactions
1. NADH + Dihydroxyacetone phosphate + Hydrogen Ion => NAD + Glycerol 3-phosphate; enzyme: Glycerol-3-phosphate dehydrogenase [NAD(+)], cytoplasmic (GPD1)
2. Oleoyl-CoA + Glycerol 3-phosphate => Coenzyme A + LPA(18:1(9Z)/0:0); enzyme: Glycerol-3-phosphate acyltransferase 1, mitochondrial (GPAM)
3. Osbondoyl-CoA + LPA(18:1(9Z)/0:0) => Coenzyme A + PA(18:1(9Z)/22:5(4Z,7Z,10Z,13Z,16Z)); enzyme: 1-acyl-sn-glycerol-3-phosphate acyltransferase alpha (AGPAT1)
4. Water + PA(18:1(9Z)/22:5(4Z,7Z,10Z,13Z,16Z)) => DG(18:1(9Z)/22:5(4Z,7Z,10Z,13Z,16Z)/0:0) + Phosphate; enzyme: Phosphatidate phosphatase LPIN1 (LPIN1)
5. Eicosapentaenoyl-CoA + DG(18:1(9Z)/22:5(4Z,7Z,10Z,13Z,16Z)/0:0) => Coenzyme A + TG(18:1(9Z)/22:5(4Z,7Z,10Z,13Z,16Z)/20:5(5Z,8Z,11Z,14Z,17Z)); enzyme: Diacylglycerol O-acyltransferase 1 (DGAT1)

Linked pathways
Glycolysis via Dihydroxyacetone phosphate

Proteins
Glycerol-3-phosphate acyltransferase 1, mitochondrial (GPAM, Q9HCL2); Glycerol-3-phosphate dehydrogenase [NAD(+)], cytoplasmic (GPD1, P21695); 1-acyl-sn-glycerol-3-phosphate acyltransferase alpha (AGPAT1, Q99943); Diacylglycerol O-acyltransferase 1 (DGAT1, O75907); Phosphatidate phosphatase LPIN1 (LPIN1, Q14693)

Metabolites
Coenzyme A; DG(18:1(9Z)/22:5(4Z,7Z,10Z,13Z,16Z)/0:0); Dihydroxyacetone phosphate; Eicosapentaenoyl-CoA; Glycerol 3-phosphate; Hydrogen Ion; LPA(18:1(9Z)/0:0); NAD; NADH; Oleoyl-CoA; Osbondoyl-CoA; PA(18:1(9Z)/22:5(4Z,7Z,10Z,13Z,16Z)); Phosphate; TG(18:1(9Z)/22:5(4Z,7Z,10Z,13Z,16Z)/20:5(5Z,8Z,11Z,14Z,17Z)); Water

References
PMID 18238778, PMID 21873652, PMID 16214399, PMID 8944226, PMID 24549054, PMID 7772607, PMID 14702039, PMID 17974005

Pathway: De Novo Triacylglycerol Biosynthesis TG(18:1(9Z)/22:5(4Z,7Z,10Z,13Z,16Z)/20:5(5Z,8Z,11Z,14Z,17Z)) (SMP0022461, PW023336)